A KEGG organism pathway
Organism: Pomacea canaliculata (golden apple snail) (Eukaryotes > Animals > other Protostomes > Mollusks)
Genes are placed on KEGG's reference pathway by orthology. The organism may not use every step.

Reactions:
  epsilon-Caprolactone => 6-Hydroxyhexanoic acid. epsilon-Caprolactone + H2O <=> 6-Hydroxyhexanoic acid (R03751, EC 3.1.1.17). Catalysed by gluconolactonase: 112573810, 112574060, 112574358.
  1-Hydroxymethylnaphthalene => 1-Naphthaldehyde. 1-Hydroxymethylnaphthalene + NAD+ <=> 1-Naphthaldehyde + NADH + H+ (R06917, EC 1.1.1.1). Catalysed by S-(hydroxymethyl)glutathione dehydrogenase / alcohol dehydrogenase: 112557442.
  (2-Naphthyl)methanol => 2-Naphthaldehyde. (2-Naphthyl)methanol + NAD+ <=> 2-Naphthaldehyde + NADH + H+ (R06927, EC 1.1.1.1). Catalysed by S-(hydroxymethyl)glutathione dehydrogenase / alcohol dehydrogenase: 112557442.

Name of this pathway: Degradation of aromatic compounds - Pomacea canaliculata (golden apple snail)
KEGG pathway pcan01220
Class: Pathway map
